One subsystem of filtered-Reactions.tbl (DriesClose/Validation-PaRMMoSaHN), a genome-scale metabolic model of an organism or community that the file does not name: 8 reactions and 3 genes.

- H2O + Acetyl-CoA + Oxaloacetate -> H+ + CoA + Citrate in the cytosol. acetyl-CoA:oxaloacetate C-acetyltransferase (thioester-hydrolysing) (EC 2.3.3.3, 2.3.3.16, 2.3.3.1, 4.1.3.7), encoded by KDHFCO_06730 or KDHFCO_06735. KEGG R00351; MetaNetX MNXR96920.
- Citrate <-> Isocitrate in the cytosol. citrate hydroxymutase (EC 4.2.1.3, 4.2.1.4), encoded by KDHFCO_03380. KEGG R01324; MetaNetX MNXR95384.
- Isocitrate <-> H2O + cis-Aconitate in the cytosol. isocitrate hydro-lyase (cis-aconitate-forming) (EC 4.2.1.3, 4.2.1.4), encoded by KDHFCO_03380. KEGG R01900; MetaNetX MNXR95387.
- Citrate <-> H2O + cis-Aconitate in the cytosol. citrate hydro-lyase (cis-aconitate-forming) (EC 4.2.1.3, 4.2.1.4), encoded by KDHFCO_03380. KEGG R01325; MetaNetX MNXR95386.
- D-threo-Isocitric acid <-> H2O + cis-Aconitate in the cytosol. isocitrate hydro-lyase (cis-aconitate-forming) (EC 4.2.1.3, 4.2.1.4), encoded by KDHFCO_03380.
- D-erythro-Isocitric acid <-> H2O + cis-Aconitate in the cytosol. isocitrate hydro-lyase (cis-aconitate-forming) (EC 4.2.1.3, 4.2.1.4), encoded by KDHFCO_03380.
- Citrate <-> D-threo-Isocitric acid in the cytosol. citrate hydroxymutase (EC 4.2.1.3, 4.2.1.4), encoded by KDHFCO_03380.
- Citrate <-> D-erythro-Isocitric acid in the cytosol. citrate hydroxymutase (EC 4.2.1.3, 4.2.1.4), encoded by KDHFCO_03380.

Genes: KDHFCO_06730, KDHFCO_06735, KDHFCO_03380

Subsystem: glyoxylate cycle